SRR9205930.asm1 (Gibbons-Lab/2021_microbiome_course_data): Glycerophospholipid metabolism
Organism: an organism or community that the file does not name
94 reactions and 12 genes.
The model file names no subsystems; reactions are grouped by the subsystem or pathway that their identifiers have in BiGG, VMH, KEGG or MetaCyc, so a group may be only a fragment of its pathway.

1. 2 acyl acyl carrier protein glycerophospho glycerol acyltransferase  n C160 (2AACLPGT161)
   2-Acyl-sn-glycero-3-phosphoglycerol (n-C16:1) + Cis-hexadec-9-enoyl-[acyl-carrier protein] (n-C16:1) → Acyl carrier protein + Phosphatidylglycerol (dihexadec-9-enoyl, n-C16:1)  (cytosol)
   Genes: k141_29_33

2. 2 acyl acyl carrier protein glycerophospho glycerol acyltransferase  n C160 (2AACLPPEAT161)
   2-Acyl-sn-glycero-3-phosphoethanolamine (n-C16:1) + Cis-hexadec-9-enoyl-[acyl-carrier protein] (n-C16:1) → Acyl carrier protein + Phosphatidylethanolamine (dihexadec-9enoyl, n-C16:1)  (cytosol)
   Genes: k141_29_33

3. 2-acyl-glycerophospho-ethanolamine acyltransferase (n-C12:0) (2AGPEAT120)
   2-Acyl-sn-glycero-3-phosphoethanolamine (n-C12:0) + ATP + Dodecanoate (n-C12:0) → AMP + Phosphatidylethanolamine (didodecanoyl, n-C12:0) + Diphosphate  (cytosol)
   Genes: k141_53_32

4. 2-acyl-glycerophospho-ethanolamine acyltransferase (n-C14:0) (2AGPEAT140)
   2-Acyl-sn-glycero-3-phosphoethanolamine (n-C14:0) + ATP + Tetradecanoate (n-C14:0) → AMP + Phosphatidylethanolamine (ditetradecanoyl, n-C14:0) + Diphosphate  (cytosol)
   Genes: k141_53_32

5. 2-acyl-glycerophospho-ethanolamine acyltransferase (n-C16:0) (2AGPEAT160), EC 2.3.1.40
   2-Acyl-sn-glycero-3-phosphoethanolamine (n-C16:0) + ATP + Hexadecanoate (n-C16:0) → AMP + Phosphatidylethanolamine (dihexadecanoyl, n-C16:0) + Diphosphate  (cytosol)
   Genes: k141_53_32

6. 2-acyl-glycerophospho-ethanolamine acyltransferase (n-C16:1) (2AGPEAT161)
   2-Acyl-sn-glycero-3-phosphoethanolamine (n-C16:1) + ATP + Hexadecenoate (n-C16:1) → AMP + Phosphatidylethanolamine (dihexadec-9enoyl, n-C16:1) + Diphosphate  (cytosol)
   Genes: k141_53_32

7. 2-acyl-glycerophospho-ethanolamine acyltransferase (n-C18:0) (2AGPEAT180), EC 2.3.1.40
   2-Acyl-sn-glycero-3-phosphoethanolamine (n-C18:0) + ATP + Octadecanoate (n-C18:0) → AMP + Phosphatidylethanolamine (dioctadecanoyl, n-C18:0) + Diphosphate  (cytosol)
   Genes: k141_53_32

8. 2-acyl-glycerophospho-ethanolamine acyltransferase (n-C18:1) (2AGPEAT181)
   2-Acyl-sn-glycero-3-phosphoethanolamine (n-C18:1) + ATP + Octadecenoate (n-C18:1) → AMP + Phosphatidylethanolamine (dioctadec-11-enoyl, n-C18:1) + Diphosphate  (cytosol)
   Genes: k141_53_32

9. 2-acyl-glycerophospho-glycerol acyltransferase (n-C12:0) (2AGPGAT120)
   2-Acyl-sn-glycero-3-phosphoglycerol (n-C12:0) + ATP + Dodecanoate (n-C12:0) → AMP + Phosphatidylglycerol (didodecanoyl, n-C12:0) + Diphosphate  (cytosol)
   Genes: k141_53_32

10. 2-acyl-glycerophospho-glycerol acyltransferase (n-C16:0) (2AGPGAT160)
   2-Acyl-sn-glycero-3-phosphoglycerol (n-C16:0) + ATP + Hexadecanoate (n-C16:0) → AMP + Phosphatidylglycerol (dihexadecanoyl, n-C16:0) + Diphosphate  (cytosol)
   Genes: k141_53_32

11. Cardiolipin synthase (n-C16:0) (CLPNS160)
   2 Phosphatidylglycerol (dihexadecanoyl, n-C16:0) ⇌ Cardiolipin (tetrahexadecanoyl, n-C16:0) + Glycerol  (cytosol)
   Genes: k141_41_115

12. CLS
   CDP-1,2-dihexadecanoylglycerol + Phosphatidylglycerol (dihexadecanoyl, n-C16:0) ⇌ Cardiolipin (tetrahexadecanoyl, n-C16:0) + CMP + H+  (cytosol)

13. 2-acyl-glycerophospho-glycerol acyltransferase (n-C16:1) (2AGPGAT161)
   2-Acyl-sn-glycero-3-phosphoglycerol (n-C16:1) + ATP + Hexadecenoate (n-C16:1) → AMP + Phosphatidylglycerol (dihexadec-9-enoyl, n-C16:1) + Diphosphate  (cytosol)
   Genes: k141_53_32

14. 2-acyl-glycerophospho-glycerol acyltransferase (n-C18:0) (2AGPGAT180)
   2-Acyl-sn-glycero-3-phosphoglycerol (n-C18:0) + ATP + Octadecanoate (n-C18:0) → AMP + Phosphatidylglycerol (dioctadecanoyl, n-C18:0) + Diphosphate  (cytosol)
   Genes: k141_53_32

15. 2-acyl-glycerophospho-glycerol acyltransferase (n-C18:1) (2AGPGAT181)
   2-Acyl-sn-glycero-3-phosphoglycerol (n-C18:1) + ATP + Octadecenoate (n-C18:1) → AMP + Phosphatidylglycerol (dioctadec-11-enoyl, n-C18:1) + Diphosphate  (cytosol)
   Genes: k141_53_32

16. Acyl-(acyl carrier protein):phosphate acyltransferase (C12:0) (ACPPAT120)
   Dodecanoyl-ACP (n-C12:0ACP) + H+ + Phosphate → Acyl carrier protein + Dodecanoly-phosphate (n-C12:0)  (cytosol)
   Genes: k141_39_31 or (k141_39_31 and k141_7_9)

17. Acyl-phosphate:glycerol-3-phosphate acyltransferase (C12:0) (APG3PAT120)
   Dodecanoly-phosphate (n-C12:0) + Glycerol 3-phosphate → 1-dodecanoyl-sn-glycerol 3-phosphate + H+ + Phosphate  (cytosol)
   Genes: k141_62_27

18. 1-tetradecanoyl-sn-glycerol 3-phosphate O-acyltransferase (n-C12:0) (AGPAT120), EC 2.3.1.51
   1-dodecanoyl-sn-glycerol 3-phosphate + Dodecanoyl-ACP (n-C12:0ACP) → Acyl carrier protein + 1,2-didodecanoyl-sn-glycerol 3-phosphate  (cytosol)
   Genes: k141_38_177

19. CDP-diacylglycerol synthetase (n-C12:0) (DASYN120), EC 2.7.7.41
   CTP + H+ + 1,2-didodecanoyl-sn-glycerol 3-phosphate → CDP-1,2-didodecanoylglycerol + Diphosphate  (cytosol)
   Genes: k141_62_138

20. Phosphatidylglycerol synthase (n-C12:0) (PGSA120), EC 2.7.8.5
   CDP-1,2-didodecanoylglycerol + Glycerol 3-phosphate → CMP + H+ + Phosphatidylglycerophosphate (didodecanoyl, n-C12:0)  (cytosol)

21. Acyl-(acyl carrier protein):phosphate acyltransferase (C14:1) (ACPPAT141)
   H+ + Phosphate + Cis-tetradec-7-enoyl-[acyl-carrier protein] (n-C14:1) → Acyl carrier protein + Tetradecanoyl-phosphate (n-C14:1)  (cytosol)
   Genes: k141_39_31 or (k141_39_31 and k141_7_9)

22. Acyl-phosphate:glycerol-3-phosphate acyltransferase (C14:1) (APG3PAT141)
   Glycerol 3-phosphate + Tetradecanoyl-phosphate (n-C14:1) → 1-tetradec-7-enoyl-sn-glycerol 3-phosphate + H+ + Phosphate  (cytosol)
   Genes: k141_62_27

23. 1-tetradec-7-enoyl-sn-glycerol 3-phosphate O-acyltransferase (n-C14:1) (AGPAT141), EC 2.3.1.51
   1-tetradec-7-enoyl-sn-glycerol 3-phosphate + Cis-tetradec-7-enoyl-[acyl-carrier protein] (n-C14:1) → Acyl carrier protein + 1,2-ditetradec-7-enoyl-sn-glycerol 3-phosphate  (cytosol)
   Genes: k141_38_177

24. CDP-diacylglycerol synthetase (n-C14:1) (DASYN141), EC 2.7.7.41
   CTP + H+ + 1,2-ditetradec-7-enoyl-sn-glycerol 3-phosphate → CDP-1,2-ditetradec-7-enoylglycerol + Diphosphate  (cytosol)
   Genes: k141_62_138

25. Phosphatidylglycerol synthase (n-C14:1) (PGSA141)
   CDP-1,2-ditetradec-7-enoylglycerol + Glycerol 3-phosphate → CMP + H+ + Phosphatidylglycerophosphate (ditetradec-7-enoyl, n-C14:1)  (cytosol)

26. Acyl-(acyl carrier protein):phosphate acyltransferase (C16:1) (ACPPAT161)
   H+ + Cis-hexadec-9-enoyl-[acyl-carrier protein] (n-C16:1) + Phosphate → Acyl carrier protein + Hexadecanoyl-phosphate (n-C16:1)  (cytosol)
   Genes: k141_39_31 or (k141_39_31 and k141_7_9)

27. Acyl-phosphate:glycerol-3-phosphate acyltransferase (C16:1) (APG3PAT161)
   Glycerol 3-phosphate + Hexadecanoyl-phosphate (n-C16:1) → 1-hexadec-9-enoyl-sn-glycerol 3-phosphate + H+ + Phosphate  (cytosol)
   Genes: k141_62_27

28. 1-hexadec-7-enoyl-sn-glycerol 3-phosphate O-acyltransferase (n-C16:1) (AGPAT161), EC 2.3.1.51
   1-hexadec-9-enoyl-sn-glycerol 3-phosphate + Cis-hexadec-9-enoyl-[acyl-carrier protein] (n-C16:1) → Acyl carrier protein + 1,2-dihexadec-9-enoyl-sn-glycerol 3-phosphate  (cytosol)
   Genes: k141_38_177

29. CDP-diacylglycerol synthetase (n-C16:1) (DASYN161), EC 2.7.7.41
   CTP + H+ + 1,2-dihexadec-9-enoyl-sn-glycerol 3-phosphate → CDP-1,2-dihexadec-9-enoylglycerol + Diphosphate  (cytosol)
   Genes: k141_62_138

30. Phosphatidylglycerol synthase (n-C16:1) (PGSA161), EC 2.7.8.5
   CDP-1,2-dihexadec-9-enoylglycerol + Glycerol 3-phosphate → CMP + H+ + Phosphatidylglycerophosphate (dihexadec-9-enoyl, n-C16:1)  (cytosol)

31. Diacylglycerol kinase (n-C14:0) (DAGK140)
   1,2-Diacyl-sn-glycerol (ditetradecanoyl, n-C14:0) + ATP → ADP + H+ + 1,2-ditetradecanoyl-sn-glycerol 3-phosphate  (cytosol)

32. CDP-diacylglycerol synthetase (n-C14:0) (DASYN140), EC 2.7.7.41
   CTP + H+ + 1,2-ditetradecanoyl-sn-glycerol 3-phosphate → CDP-1,2-ditetradecanoylglycerol + Diphosphate  (cytosol)
   Genes: k141_62_138

33. Phosphatidylglycerol synthase (n-C14:0) (PGSA140)
   CDP-1,2-ditetradecanoylglycerol + Glycerol 3-phosphate → CMP + H+ + Phosphatidylglycerophosphate (ditetradecanoyl, n-C14:0)  (cytosol)

34. Phosphatidylglycerol phosphate phosphatase (n-C14:0) (PGPP140)
   H2O + Phosphatidylglycerophosphate (ditetradecanoyl, n-C14:0) → Phosphatidylglycerol (ditetradecanoyl, n-C14:0) + Phosphate  (cytosol)

35. Diacylglycerol kinase (n-C16:0) (DAGK160), EC 2.7.1.107
   1,2-Diacyl-sn-glycerol (dihexadecanoyl, n-C16:0) + ATP → ADP + H+ + 1,2-dihexadecanoyl-sn-glycerol 3-phosphate  (cytosol)
   Genes: k141_62_12

36. CDP-diacylglycerol synthetase (n-C16:0) (DASYN160), EC 2.7.7.41
   CTP + H+ + 1,2-dihexadecanoyl-sn-glycerol 3-phosphate → CDP-1,2-dihexadecanoylglycerol + Diphosphate  (cytosol)
   Genes: k141_62_138

37. Phosphatidylglycerol synthase (n-C16:0) (PGSA160), EC 2.7.8.5
   CDP-1,2-dihexadecanoylglycerol + Glycerol 3-phosphate → CMP + H+ + Phosphatidylglycerophosphate (dihexadecanoyl, n-C16:0)  (cytosol)

38. Diacylglycerol kinase (n-C18:0) (DAGK180)
   1,2-Diacyl-sn-glycerol (dioctadecanoyl, n-C18:0) + ATP → ADP + H+ + 1,2-dioctadecanoyl-sn-glycerol 3-phosphate  (cytosol)

39. CDP-diacylglycerol synthetase (n-C18:0) (DASYN180), EC 2.7.7.41
   CTP + H+ + 1,2-dioctadecanoyl-sn-glycerol 3-phosphate → CDP-1,2-dioctadecanoylglycerol + Diphosphate  (cytosol)
   Genes: k141_62_138

40. Phosphatidylglycerol synthase (n-C18:0) (PGSA180), EC 2.7.8.5
   CDP-1,2-dioctadecanoylglycerol + Glycerol 3-phosphate → CMP + H+ + Phosphatidylglycerophosphate (dioctadecanoyl, n-C18:0)  (cytosol)

41. Diacylglycerol kinase (n-C18:1) (DAGK181)
   1,2-Diacyl-sn-glycerol (dioctadec-11-enoyl, n-C18:1) + ATP → ADP + H+ + 1,2-dioctadec-11-enoyl-sn-glycerol 3-phosphate  (cytosol)

42. CDP-diacylglycerol synthetase (n-C18:1) (DASYN181), EC 2.7.7.41
   CTP + H+ + 1,2-dioctadec-11-enoyl-sn-glycerol 3-phosphate → CDP-1,2-dioctadec-11-enoylglycerol + Diphosphate  (cytosol)
   Genes: k141_62_138

43. Phosphatidylglycerol synthase (n-C18:1) (PGSA181), EC 2.7.8.5
   CDP-1,2-dioctadec-11-enoylglycerol + Glycerol 3-phosphate → CMP + H+ + Phosphatidylglycerophosphate (dioctadec-11-enoyl, n-C18:1)  (cytosol)

44. Lysophospholipase L2 (2-acylglycerophosphotidate, n-C14:1) (LPLIPAL2A141), EC 3.1.1.5
   2-tetradec-7-enoyl-sn-glycerol 3-phosphate + H2O → Glycerol 3-phosphate + 2 H+ + Tetradecenoate (n-C14:1)  (cytosol)

45. Glycerol-3-phosphate acyltransferase (C12:0) (G3PAT120), EC 2.3.1.15
   Dodecanoyl-ACP (n-C12:0ACP) + Glycerol 3-phosphate → 1-dodecanoyl-sn-glycerol 3-phosphate + Acyl carrier protein  (cytosol)
   Genes: k141_39_31 or k141_7_9

46. Glycerol-3-phosphate acyltransferase (C14:1) (G3PAT141), EC 2.3.1.15
   Glycerol 3-phosphate + Cis-tetradec-7-enoyl-[acyl-carrier protein] (n-C14:1) → 1-tetradec-7-enoyl-sn-glycerol 3-phosphate + Acyl carrier protein  (cytosol)
   Genes: k141_7_9

47. Glycerol-3-phosphate acyltransferase (C16:1) (G3PAT161), EC 2.3.1.15
   Glycerol 3-phosphate + Cis-hexadec-9-enoyl-[acyl-carrier protein] (n-C16:1) → 1-hexadec-9-enoyl-sn-glycerol 3-phosphate + Acyl carrier protein  (cytosol)
   Genes: k141_39_31 or k141_62_27 or k141_7_9

48. Glycerol 3 phosphate dehydrogenase  NAD (G3PD1ir), EC 1.1.1.8, 1.1.1.94
   Dihydroxyacetone phosphate + H+ + Nicotinamide adenine dinucleotide - reduced ⇌ Glycerol 3-phosphate + Nicotinamide adenine dinucleotide  (cytosol)
   Genes: k141_21_220

49. Glycerol 3 phosphate dehydrogenase  menaquinone 7 (G3PD4)
   Glycerol 3-phosphate + Menaquinone 7 → Dihydroxyacetone phosphate + Menaquinol 7  (cytosol)
   Genes: k141_62_69

50. 2-acyl-glycerophospho-ethanolamine acyltransferase (n-C14:1) (2AGPEAT141)
   2-Acyl-sn-glycero-3-phosphoethanolamine (n-C14:1) + ATP + Tetradecenoate (n-C14:1) → AMP + Phosphatidylethanolamine (ditetradec-7-enoyl, n-C14:1) + Diphosphate  (cytosol)
   Genes: k141_53_32

51. 2-acyl-glycerophospho-glycerol acyltransferase (n-C14:1) (2AGPGAT141)
   2-Acyl-sn-glycero-3-phosphoglycerol (n-C14:1) + ATP + Tetradecenoate (n-C14:1) → AMP + Phosphatidylglycerol (ditetradec-7-enoyl, n-C14:1) + Diphosphate  (cytosol)
   Genes: k141_53_32

52. Phosphatidylglycerol phosphate phosphatase (periplasm, n-C14:0) (PGPP120pp), EC 3.1.3.27
   H2O + Phosphatidylglycerophosphate (didodecanoyl, n-C12:0) → Phosphatidylglycerol (didodecanoyl, n-C12:0) + Phosphate  (periplasm)

53. Cardiolipin synthase (periplasmic, n-C12:0) (CLPNS120pp)
   2 Phosphatidylglycerol (didodecanoyl, n-C12:0) ⇌ Cardiolipin (tetradodecanoyl, n-C12:0) + Glycerol  (periplasm)
   Genes: k141_41_115 or k141_52_316

54. Cardiolipin hydrolase (periplasm, n-C12:0) (CLPNH120pp)
   Cardiolipin (tetradodecanoyl, n-C12:0) + H2O → H+ + 1,2-didodecanoyl-sn-glycerol 3-phosphate + Phosphatidylglycerol (didodecanoyl, n-C12:0)  (periplasm)

55. Phospholipase A2 (phosphatidate, n-C12:0) (periplasm) (PLIPA2A120pp), EC 3.1.1.4
   H2O + 1,2-didodecanoyl-sn-glycerol 3-phosphate → 1-dodecanoyl-sn-glycerol 3-phosphate + Dodecanoate (n-C12:0) + H+  (periplasm)

56. Lysophospholipase L1 (2-acylglycerophosphotidate, n-C12:0) (periplasm) (LPLIPAL1A120pp), EC 3.1.1.5
   1-dodecanoyl-sn-glycerol 3-phosphate + H2O → Dodecanoate (n-C12:0) + Glycerol 3-phosphate + H+  (periplasm)

57. Phospholipase A1 (phosphatidylglycerol, n-C12:0) (periplasm) (PLIPA1G120pp)
   H2O + Phosphatidylglycerol (didodecanoyl, n-C12:0) → 2-Acyl-sn-glycero-3-phosphoglycerol (n-C12:0) + Dodecanoate (n-C12:0) + H+  (periplasm)

58. Cardiolipin synthase (periplasmic, n-C14:0) (CLPNS140pp)
   2 Phosphatidylglycerol (ditetradecanoyl, n-C14:0) ⇌ Cardiolipin (tetratetradecanoyl, n-C14:0) + Glycerol  (periplasm)
   Genes: k141_41_115 or k141_52_316

59. Cardiolipin hydrolase (periplasm, n-C14:0) (CLPNH140pp)
   Cardiolipin (tetratetradecanoyl, n-C14:0) + H2O → H+ + 1,2-ditetradecanoyl-sn-glycerol 3-phosphate + Phosphatidylglycerol (ditetradecanoyl, n-C14:0)  (periplasm)

60. Phosphatidate phosphatase (periplasmic, n-C14:0) (PAPA140pp)
   H2O + 1,2-ditetradecanoyl-sn-glycerol 3-phosphate → 1,2-Diacyl-sn-glycerol (ditetradecanoyl, n-C14:0) + Phosphate  (periplasm)

61. Cardiolipin synthase (periplasmic, n-C14:1) (CLPNS141pp)
   2 Phosphatidylglycerol (ditetradec-7-enoyl, n-C14:1) ⇌ Cardiolipin (tetratetradec-7-enoyl, n-C14:1) + Glycerol  (periplasm)
   Genes: k141_41_115 or k141_52_316

62. Cardiolipin hydrolase (periplasm, n-C14:1) (CLPNH141pp)
   Cardiolipin (tetratetradec-7-enoyl, n-C14:1) + H2O → H+ + 1,2-ditetradec-7-enoyl-sn-glycerol 3-phosphate + Phosphatidylglycerol (ditetradec-7-enoyl, n-C14:1)  (periplasm)

63. Phospholipase A1 (phosphatidate, n-C14:1) (periplasm) (PLIPA1A141pp), EC 3.1.1.32
   H2O + 1,2-ditetradec-7-enoyl-sn-glycerol 3-phosphate → 2-tetradec-7-enoyl-sn-glycerol 3-phosphate + Tetradecenoate (n-C14:1)  (periplasm)

64. Phospholipase A1 (phosphatidylglycerol, n-C14:1) (periplasm) (PLIPA1G141pp)
   H2O + Phosphatidylglycerol (ditetradec-7-enoyl, n-C14:1) → 2-Acyl-sn-glycero-3-phosphoglycerol (n-C14:1) + H+ + Tetradecenoate (n-C14:1)  (periplasm)

65. Cardiolipin synthase (periplasmic, n-C16:0) (CLPNS160pp)
   2 Phosphatidylglycerol (dihexadecanoyl, n-C16:0) ⇌ Cardiolipin (tetrahexadecanoyl, n-C16:0) + Glycerol  (periplasm)
   Genes: k141_41_115 or k141_52_316

66. Cardiolipin hydrolase (periplasm, n-C16:0) (CLPNH160pp)
   Cardiolipin (tetrahexadecanoyl, n-C16:0) + H2O → H+ + 1,2-dihexadecanoyl-sn-glycerol 3-phosphate + Phosphatidylglycerol (dihexadecanoyl, n-C16:0)  (periplasm)

67. Phosphatidate phosphatase (periplasmic, n-C16:0) (PAPA160pp), EC 3.1.3.4
   H2O + 1,2-dihexadecanoyl-sn-glycerol 3-phosphate → 1,2-Diacyl-sn-glycerol (dihexadecanoyl, n-C16:0) + Phosphate  (periplasm)

68. Phospholipase A1 (phosphatidylglycerol, n-C16:0) (periplasm) (PLIPA1G160pp)
   H2O + Phosphatidylglycerol (dihexadecanoyl, n-C16:0) → 2-Acyl-sn-glycero-3-phosphoglycerol (n-C16:0) + H+ + Hexadecanoate (n-C16:0)  (periplasm)

69. Cardiolipin synthase (periplasmic, n-C16:1) (CLPNS161pp)
   2 Phosphatidylglycerol (dihexadec-9-enoyl, n-C16:1) ⇌ Cardiolipin (tetrahexadec-9-enoyl, n-C16:1) + Glycerol  (periplasm)
   Genes: k141_41_115 or k141_52_316

70. Cardiolipin hydrolase (periplasm, n-C16:1) (CLPNH161pp)
   Cardiolipin (tetrahexadec-9-enoyl, n-C16:1) + H2O → H+ + 1,2-dihexadec-9-enoyl-sn-glycerol 3-phosphate + Phosphatidylglycerol (dihexadec-9-enoyl, n-C16:1)  (periplasm)

71. Phospholipase A2 (phosphatidate, n-C16:1) (periplasm) (PLIPA2A161pp)
   H2O + 1,2-dihexadec-9-enoyl-sn-glycerol 3-phosphate → 1-hexadec-9-enoyl-sn-glycerol 3-phosphate + H+ + Hexadecenoate (n-C16:1)  (periplasm)

72. Lysophospholipase L1 (2-acylglycerophosphotidate, n-C16:1) (periplasm) (LPLIPAL1A161pp)
   1-hexadec-9-enoyl-sn-glycerol 3-phosphate + H2O → Glycerol 3-phosphate + H+ + Hexadecenoate (n-C16:1)  (periplasm)

73. Phospholipase A1 (phosphatidylglycerol, n-C16:1) (periplasm) (PLIPA1G161pp)
   H2O + Phosphatidylglycerol (dihexadec-9-enoyl, n-C16:1) → 2-Acyl-sn-glycero-3-phosphoglycerol (n-C16:1) + H+ + Hexadecenoate (n-C16:1)  (periplasm)

74. Cardiolipin synthase (periplasmic, n-C18:0) (CLPNS180pp)
   2 Phosphatidylglycerol (dioctadecanoyl, n-C18:0) ⇌ Cardiolipin (tetraoctadecanoyl, n-C18:0) + Glycerol  (periplasm)
   Genes: k141_41_115 or k141_52_316

75. Cardiolipin hydrolase (periplasm, n-C18:0) (CLPNH180pp)
   Cardiolipin (tetraoctadecanoyl, n-C18:0) + H2O → H+ + 1,2-dioctadecanoyl-sn-glycerol 3-phosphate + Phosphatidylglycerol (dioctadecanoyl, n-C18:0)  (periplasm)

76. Phosphatidate phosphatase (periplasmic, n-C18:0) (PAPA180pp)
   H2O + 1,2-dioctadecanoyl-sn-glycerol 3-phosphate → 1,2-Diacyl-sn-glycerol (dioctadecanoyl, n-C18:0) + Phosphate  (periplasm)

77. Phospholipase A1 (phosphatidylglycerol, n-C18:0) (periplasm) (PLIPA1G180pp)
   H2O + Phosphatidylglycerol (dioctadecanoyl, n-C18:0) → 2-Acyl-sn-glycero-3-phosphoglycerol (n-C18:0) + H+ + Octadecanoate (n-C18:0)  (periplasm)

78. Cardiolipin synthase (periplasmic, n-C18:1) (CLPNS181pp)
   2 Phosphatidylglycerol (dioctadec-11-enoyl, n-C18:1) ⇌ Cardiolipin (tetraoctadec-11-enoyl, n-C18:1) + Glycerol  (periplasm)
   Genes: k141_41_115 or k141_52_316

79. Cardiolipin hydrolase (periplasm, n-C18:1) (CLPNH181pp)
   Cardiolipin (tetraoctadec-11-enoyl, n-C18:1) + H2O → H+ + 1,2-dioctadec-11-enoyl-sn-glycerol 3-phosphate + Phosphatidylglycerol (dioctadec-11-enoyl, n-C18:1)  (periplasm)

80. Phosphatidate phosphatase (periplasmic, n-C18:1) (PAPA181pp)
   H2O + 1,2-dioctadec-11-enoyl-sn-glycerol 3-phosphate → 1,2-Diacyl-sn-glycerol (dioctadec-11-enoyl, n-C18:1) + Phosphate  (periplasm)

81. Phospholipase A1 (phosphatidylglycerol, n-C18:1) (periplasm) (PLIPA1G181pp)
   H2O + Phosphatidylglycerol (dioctadec-11-enoyl, n-C18:1) → 2-Acyl-sn-glycero-3-phosphoglycerol (n-C18:1) + H+ + Octadecenoate (n-C18:1)  (periplasm)

82. Phosphatidylglycerol phosphate phosphatase (periplasm, n-C14:0) (PGPP140pp)
   H2O + Phosphatidylglycerophosphate (ditetradecanoyl, n-C14:0) → Phosphatidylglycerol (ditetradecanoyl, n-C14:0) + Phosphate  (periplasm)

83. Phosphatidylglycerol phosphate phosphatase (periplasm, n-C14:1) (PGPP141pp)
   H2O + Phosphatidylglycerophosphate (ditetradec-7-enoyl, n-C14:1) → Phosphatidylglycerol (ditetradec-7-enoyl, n-C14:1) + Phosphate  (periplasm)

84. Phosphatidylglycerol phosphate phosphatase (periplasm, n-C16:0) (PGPP160pp), EC 3.1.3.27
   H2O + Phosphatidylglycerophosphate (dihexadecanoyl, n-C16:0) → Phosphatidylglycerol (dihexadecanoyl, n-C16:0) + Phosphate  (periplasm)

85. Phosphatidylglycerol phosphate phosphatase (periplasm, n-C16:1) (PGPP161pp), EC 3.1.3.27
   H2O + Phosphatidylglycerophosphate (dihexadec-9-enoyl, n-C16:1) → Phosphatidylglycerol (dihexadec-9-enoyl, n-C16:1) + Phosphate  (periplasm)

86. Phosphatidylglycerol phosphate phosphatase (periplasm, n-C18:0) (PGPP180pp), EC 3.1.3.27
   H2O + Phosphatidylglycerophosphate (dioctadecanoyl, n-C18:0) → Phosphatidylglycerol (dioctadecanoyl, n-C18:0) + Phosphate  (periplasm)

87. Phosphatidylglycerol phosphate phosphatase (periplasm, n-C18:1) (PGPP181pp), EC 3.1.3.27
   H2O + Phosphatidylglycerophosphate (dioctadec-11-enoyl, n-C18:1) → Phosphatidylglycerol (dioctadec-11-enoyl, n-C18:1) + Phosphate  (periplasm)

88. Phospholipase A1 (phosphatidylethanolamine, n-C12:0) (periplasm) (PLIPA1E120pp)
   H2O + Phosphatidylethanolamine (didodecanoyl, n-C12:0) → 2-Acyl-sn-glycero-3-phosphoethanolamine (n-C12:0) + Dodecanoate (n-C12:0) + H+  (periplasm)

89. Phospholipase A1 (phosphatidylethanolamine, n-C14:0) (periplasm) (PLIPA1E140pp)
   H2O + Phosphatidylethanolamine (ditetradecanoyl, n-C14:0) → 2-Acyl-sn-glycero-3-phosphoethanolamine (n-C14:0) + H+ + Tetradecanoate (n-C14:0)  (periplasm)

90. Phospholipase A1 (phosphatidylethanolamine, n-C14:1) (periplasm) (PLIPA1E141pp)
   H2O + Phosphatidylethanolamine (ditetradec-7-enoyl, n-C14:1) → 2-Acyl-sn-glycero-3-phosphoethanolamine (n-C14:1) + H+ + Tetradecenoate (n-C14:1)  (periplasm)

91. Phospholipase A1 (phosphatidylethanolamine, n-C16:0) (periplasm) (PLIPA1E160pp), EC 3.1.1.32
   H2O + Phosphatidylethanolamine (dihexadecanoyl, n-C16:0) → 2-Acyl-sn-glycero-3-phosphoethanolamine (n-C16:0) + H+ + Hexadecanoate (n-C16:0)  (periplasm)

92. Phospholipase A1 (phosphatidylethanolamine, n-C16:1) (periplasm) (PLIPA1E161pp)
   H2O + Phosphatidylethanolamine (dihexadec-9enoyl, n-C16:1) → 2-Acyl-sn-glycero-3-phosphoethanolamine (n-C16:1) + H+ + Hexadecenoate (n-C16:1)  (periplasm)

93. Phospholipase A1 (phosphatidylethanolamine, n-C18:0) (periplasm) (PLIPA1E180pp), EC 3.1.1.32
   H2O + Phosphatidylethanolamine (dioctadecanoyl, n-C18:0) → 2-Acyl-sn-glycero-3-phosphoethanolamine (n-C18:0) + H+ + Octadecanoate (n-C18:0)  (periplasm)

94. Phospholipase A1 (phosphatidylethanolamine, n-C18:1) (periplasm) (PLIPA1E181pp)
   H2O + Phosphatidylethanolamine (dioctadec-11-enoyl, n-C18:1) → 2-Acyl-sn-glycero-3-phosphoethanolamine (n-C18:1) + H+ + Octadecenoate (n-C18:1)  (periplasm)